Cardiolipin Biosynthesis CL(i-12:0/18:2(9Z,11Z)/19:0/i-19:0) (SMP0323944)

Organism: Mus musculus
Category: Metabolite Pathway / Metabolic

Description
Cardiolipin (CL) is an important component of the inner mitochondrial membrane where it constitutes about 20% of the total lipid composition. It is essential for the optimal function of numerous enzymes that are involved in mitochondrial energy metabolism (Wikipedia). Cardiolipin biosynthesis occurs mainly in the mitochondria, but there also exists an alternative synthesis route for CDP-diacylglycerol that takes place in the endoplasmic reticulum. This second route may supplement this pathway. All membrane-localized enzymes are coloured dark green in the image. First, dihydroxyacetone phosphate (or glycerone phosphate) from glycolysis is used by the cytosolic enzyme glycerol-3-phosphate dehydrogenase [NAD(+)] to synthesize sn-glycerol 3-phosphate. Second, the mitochondrial outer membrane enzyme glycerol-3-phosphate acyltransferase esterifies an acyl-group to the sn-1 position of sn-glycerol 3-phosphate to form 1-acyl-sn-glycerol 3-phosphate (lysophosphatidic acid or LPA). Third, the enzyme 1-acyl-sn-glycerol-3-phosphate acyltransferase converts LPA into phosphatidic acid (PA or 1,2-diacyl-sn-glycerol 3-phosphate) by esterifying an acyl-group to the sn-2 position of the glycerol backbone. PA is then transferred to the inner mitochondrial membrane to continue cardiolipin synthesis. Fourth, magnesium-dependent phosphatidate cytidylyltransferase catalyzes the conversion of PA into CDP-diacylglycerol. Fifth, CDP-diacylglycerol--glycerol-3-phosphate 3-phosphatidyltransferase synthesizes phosphatidylglycerophosphate (PGP). Sixth, phosphatidylglycerophosphatase and protein-tyrosine phosphatase dephosphorylates PGP to form phosphatidylglycerol (PG). Last, cardiolipin synthase catalyzes the synthesis of cardiolipin by transferring a phosphatidyl group from a second CDP-diacylglycerol to PG. It requires a divalent metal cation cofactor.

Reactions among these elements
1. Dihydroxyacetone phosphate + NADH => Glycerol 3-phosphate + NAD; enzyme: Glycerol-3-phosphate dehydrogenase [NAD(+)], cytoplasmic (Gpd1)
2. Isododecanoyl-CoA + Glycerol 3-phosphate => Coenzyme A + LysoPA(i-12:0/0:0); enzyme: Glycerol-3-phosphate acyltransferase
3. LysoPA(i-12:0/0:0) + (9Z,11Z)-Octadecadienoyl-CoA => PA(i-12:0/18:2(9Z,11Z)) + Coenzyme A; enzyme: 1-Acyl-sn-glycerol-3-phosphate acyltransferase epsilon
4. Cytidine triphosphate + PA(i-12:0/18:2(9Z,11Z)) => Pyrophosphate + CDP-DG(i-12:0/18:2(9Z,11Z)); enzyme: Phosphatidate cytidylyltransferase 2
5. CDP-DG(i-12:0/18:2(9Z,11Z)) + Glycerol 3-phosphate => PGP(i-12:0/18:2(9Z,11Z)) + Cytidine monophosphate; enzyme: CDP-diacylglycerol--glycerol-3-phosphate 3-phosphatidyltransferase, mitochondrial

Proteins
Glycerol-3-phosphate dehydrogenase [NAD(+)], cytoplasmic (Gpd1, P13707); Glycerol-3-phosphate dehydrogenase [NAD(+)], cytoplasmic (Gpd1, Q5DTS5); 1-Acyl-sn-glycerol-3-phosphate acyltransferase epsilon (Agpat5, Q9D1E8); 1-acyl-sn-glycerol-3-phosphate acyltransferase epsilon (Agpat5, Q8CGN6); Phosphatidate cytidylyltransferase 2 (Cds2, Q99L43); Phosphatidate cytidylyltransferase 2 (Cds2, Q6NSU1); CDP-diacylglycerol--glycerol-3-phosphate 3-phosphatidyltransferase, mitochondrial (Pgs1, Q8BHF7); CDP-diacylglycerol--glycerol-3-phosphate 3-phosphatidyltransferase, mitochondrial (Pgs1, Q8R4R7); Phosphatidylglycerophosphatase and protein-tyrosine phosphatase 1 (Ptpmt1, Q66GT5); Phosphatidylglycerophosphatase and protein-tyrosine phosphatase 1 (Ptpmt1, Q9D622); Glycerol-3-phosphate acyltransferase; Cardiolipin synthase

Genes in the diagram
Gpam, Crls1

Metabolites
(9Z,11Z)-Octadecadienoyl-CoA; CDP-DG(i-12:0/18:2(9Z,11Z)); Coenzyme A; Cytidine monophosphate; Cytidine triphosphate; Dihydroxyacetone phosphate; Glycerol 3-phosphate; Hydrogen Ion; Isododecanoyl-CoA; LysoPA(i-12:0/0:0); NAD; NADH; PA(i-12:0/18:2(9Z,11Z)); PG(16:0/16:0); PGP(i-12:0/18:2(9Z,11Z)); Phosphate; Pyrophosphate; Water

References
PMID 3027100, PMID 3755721, PMID 3015943, PMID 1721057, PMID 16682971, PMID 16141072